iFF708 (TelmaAfonso/DeYeast): Salvage pathways
Organism: Saccharomyces cerevisiae S288C
66 reactions and 18 genes.

reaction | equation | compartment | EC | gene rule | PMID
U23_: CMP glycosylase | CMP_C9H14N3O8P => D-ribose 5-phosphate_C5H11O8P + cytosine_C4H5N3O | cytosol | 3.2.2.10 | - | -
U24_: 5'-nucleotidase | dUMP_C9H13N2O8P => phosphate_H3O4P + deoxyuridine_C9H12N2O5 | cytosol | 3.1.3.5 | - | -
U22_: Uridine phosphorylase | uridine_C9H12N2O6 + phosphate_H3O4P <=> D-ribose 1-phosphate_C5H11O8P + uracil_C4H4N2O2 | cytosol | 2.4.2.3 | - | -
PNP1_7: Purine nucleoside phosphorylase | adenine_C5H5N5 + D-ribose 1-phosphate_C5H11O8P <=> phosphate_H3O4P + adenosine_C10H13N5O4 | cytosol | 2.4.2.1 | PNP1 [YLR209C] | -
AAH1_1: Adenosine deaminase | adenosine_C10H13N5O4 => NH3_H3N + inosine_C10H12N4O5 | cytosol | 3.5.4.4 | AAH1 [YNL141W] | -
U20_: Inosine kinase | ATP_C10H16N5O13P3 + inosine_C10H12N4O5 => IMP_C10H13N4O8P + ADP_C10H15N5O10P2 | cytosol | 2.7.1.73 | - | -
ADK1_3: Adenylate kinase cytosolic | AMP_C10H14N5O7P + ITP_C10H15N4O14P3 <=> IDP_C10H14N4O11P2 + ADP_C10H15N5O10P2 | cytosol | 2.7.4.3 | ADK1 [YDR226W] | -
ADK1_2: Adenylate kinase cytosolic | AMP_C10H14N5O7P + GTP_C10H16N5O14P3 <=> ADP_C10H15N5O10P2 + GDP_C10H15N5O11P2 | cytosol | 2.7.4.3 | ADK1 [YDR226W] | -
ADK1_1: Adenylate kinase cytosolic | ATP_C10H16N5O13P3 + AMP_C10H14N5O7P <=> 2 ADP_C10H15N5O10P2 | cytosol | 2.7.4.3 | ADK1 [YDR226W] | -
RNR1_1: Ribonucleoside-diphosphate reductase large chain 1 | thioredoxin dithiol_C6H9NO2S2R2 + ADP_C10H15N5O10P2 => dADP_C10H15N5O9P2 + thioredoxin disulfide_C6H7NO2S2R2 | cytosol | 1.17.4.1 | RNR1 [YER070W] | -
U19_: Adenylate kinase, dAMP kinase | ATP_C10H16N5O13P3 + dAMP_C10H14N5O6P <=> dADP_C10H15N5O9P2 + ADP_C10H15N5O10P2 | cytosol | 2.7.4.11 | - | -
URA6_2: Uridylate kinase | ATP_C10H16N5O13P3 + UMP_C9H13N2O9P <=> UDP_C9H14N2O12P2 + ADP_C10H15N5O10P2 | cytosol | 2.7.4.- | URA6 [YKL024C] | -
URA6_3: Uridylate kinase | ATP_C10H16N5O13P3 + dUMP_C9H13N2O8P <=> ADP_C10H15N5O10P2 + dUDP_C9H14N2O11P2 | cytosol | 2.7.4.- | URA6 [YKL024C] | -
RNR3: Ribonucleoside-diphosphate reductase large chain 2 | thioredoxin dithiol_C6H9NO2S2R2 + ADP_C10H15N5O10P2 => dADP_C10H15N5O9P2 + thioredoxin disulfide_C6H7NO2S2R2 | cytosol | 1.17.4.1 | RNR3 [YIL066C] | -
YNK1_7: Nucleoside diphosphate kinase | ATP_C10H16N5O13P3 + dADP_C10H15N5O9P2 <=> dATP_C10H16N5O12P3 + ADP_C10H15N5O10P2 | cytosol | 2.7.4.6 | YNK1 [YKL067W] | -
YNK1_8: Nucleoside diphosphate kinase | ATP_C10H16N5O13P3 + GDP_C10H15N5O11P2 <=> GTP_C10H16N5O14P3 + ADP_C10H15N5O10P2 | cytosol | 2.7.4.6 | YNK1 [YKL067W] | -
YNK1_9: Nucleoside diphosphate kinase | ATP_C10H16N5O13P3 + IDP_C10H14N4O11P2 <=> ITP_C10H15N4O14P3 + ADP_C10H15N5O10P2 | cytosol | 2.7.4.6 | YNK1 [YKL067W] | -
YNK1_2: Nucleoside diphosphate kinase | ATP_C10H16N5O13P3 + CDP_C9H15N3O11P2 <=> CTP_C9H16N3O14P3 + ADP_C10H15N5O10P2 | cytosol | 2.7.4.6 | YNK1 [YKL067W] | -
YNK1_1: Nucleoside diphosphate kinase | UDP_C9H14N2O12P2 + ATP_C10H16N5O13P3 <=> UTP_C9H15N2O15P3 + ADP_C10H15N5O10P2 | cytosol | 2.7.4.6 | YNK1 [YKL067W] | -
YNK1_6: Nucleoside diphosphate kinase | ATP_C10H16N5O13P3 + dTDP_C10H16N2O11P2 <=> dTTP_C10H17N2O14P3 + ADP_C10H15N5O10P2 | cytosol | 2.7.4.6 | YNK1 [YKL067W] | -
YNK1_5: Nucleoside diphosphate kinase | ATP_C10H16N5O13P3 + dCDP_C9H15N3O10P2 <=> dCTP_C9H16N3O13P3 + ADP_C10H15N5O10P2 | cytosol | 2.7.4.6 | YNK1 [YKL067W] | -
YNK1_4: Nucleoside diphosphate kinase | ATP_C10H16N5O13P3 + dUDP_C9H14N2O11P2 <=> dUTP_C9H15N2O14P3 + ADP_C10H15N5O10P2 | cytosol | 2.7.4.6 | YNK1 [YKL067W] | -
YNK1_3: Nucleoside diphosphate kinase | ATP_C10H16N5O13P3 + dGDP_C10H15N5O10P2 <=> dGTP_C10H16N5O13P3 + ADP_C10H15N5O10P2 | cytosol | 2.7.4.6 | YNK1 [YKL067W] | -
U40_: Nucleoside triphosphatase | dGTP_C10H16N5O13P3 => deoxyguanosine_C10H13N5O4 + 3 phosphate_H3O4P | cytosol | 3.6.1.- | - | -
PNP1_5: Purine nucleoside phosphorylase | deoxyguanosine_C10H13N5O4 + phosphate_H3O4P <=> 2-deoxyribose 1-phosphate_C5H11O7P + guanine_C5H5N5O | cytosol | 2.4.2.1 | PNP1 [YLR209C] | -
PNP1_3: Purine nucleoside phosphorylase | phosphate_H3O4P + deoxyinosine_C10H12N4O4 <=> hypoxanthine_C5H4N4O + 2-deoxyribose 1-phosphate_C5H11O7P | cytosol | 2.4.2.1 | PNP1 [YLR209C] | -
PNP1_4: Purine nucleoside phosphorylase | phosphate_H3O4P + deoxyadenosine_C10H13N5O3 <=> adenine_C5H5N5 + 2-deoxyribose 1-phosphate_C5H11O7P | cytosol | 2.4.2.1 | PNP1 [YLR209C] | -
AAH1_3: Adenosine deaminase | adenine_C5H5N5 => NH3_H3N + hypoxanthine_C5H4N4O | cytosol | 3.5.4.4 | AAH1 [YNL141W] | -
PNP1_6: Purine nucleoside phosphorylase | D-ribose 1-phosphate_C5H11O8P + hypoxanthine_C5H4N4O <=> phosphate_H3O4P + inosine_C10H12N4O5 | cytosol | 2.4.2.1 | PNP1 [YLR209C] | -
PNP1_8: Purine nucleoside phosphorylase | D-ribose 1-phosphate_C5H11O8P + guanine_C5H5N5O <=> guanosine_C10H13N5O5 + phosphate_H3O4P | cytosol | 2.4.2.1 | PNP1 [YLR209C] | -
URH1_1: Uridine nucleosidase | guanosine_C10H13N5O5 => guanine_C5H5N5O + D-ribose_C5H10O5 | cytosol | 3.2.2.3 | URH1 [YDR400W] | -
HPT1_2: Hypoxanthine-guanine phosphoribosyltransferase | guanine_C5H5N5O + 5-phospho-alpha-D-ribose 1-diphosphate_C5H13O14P3 => diphosphate_H4O7P2 + GMP_C10H14N5O8P | cytosol | 2.4.2.8 | HPT1 [YDR399W] | -
U31_: 5'-nucleotidase | GMP_C10H14N5O8P => guanosine_C10H13N5O5 + phosphate_H3O4P | cytosol | 3.1.3.5 | - | -
U21_: Guanosine kinase | guanosine_C10H13N5O5 + ATP_C10H16N5O13P3 => GMP_C10H14N5O8P + ADP_C10H15N5O10P2 | cytosol | 2.7.1.73 | - | -
PNP1_9: Purine nucleoside phosphorylase | D-ribose 1-phosphate_C5H11O8P + xanthine_C5H4N4O2 <=> phosphate_H3O4P + xanthosine_C10H12N4O6 | cytosol | 2.4.2.1 | PNP1 [YLR209C] | -
HPT1_1: Hypoxanthine-guanine phosphoribosyltransferase | hypoxanthine_C5H4N4O + 5-phospho-alpha-D-ribose 1-diphosphate_C5H13O14P3 => diphosphate_H4O7P2 + IMP_C10H13N4O8P | cytosol | 2.4.2.8 | HPT1 [YDR399W] | -
U32_: 5'-nucleotidase | IMP_C10H13N4O8P => phosphate_H3O4P + inosine_C10H12N4O5 | cytosol | 3.1.3.5 | - | -
APT1: Adenine phosphoribosyltransferase 1 | adenine_C5H5N5 + 5-phospho-alpha-D-ribose 1-diphosphate_C5H13O14P3 => AMP_C10H14N5O7P + diphosphate_H4O7P2 | cytosol | 2.4.2.7 | APT1 [YML022W] | -
YJL070C: Uncharacterized deaminase | AMP_C10H14N5O7P => adenine_C5H5N5 + D-ribose 5-phosphate_C5H11O8P | cytosol | 3.5.4.- | YJL070C | -
APT2: Adenine phosphoribosyltransferase 2 | adenine_C5H5N5 + 5-phospho-alpha-D-ribose 1-diphosphate_C5H13O14P3 => AMP_C10H14N5O7P + diphosphate_H4O7P2 | cytosol | 2.4.2.7 | APT2 [YDR441C] | -
YBR284W: Uncharacterized deaminase | AMP_C10H14N5O7P => adenine_C5H5N5 + D-ribose 5-phosphate_C5H11O8P | cytosol | 3.5.4.- | YBR284W | -
AMD1_2: AMP deaminase | AMP_C10H14N5O7P => adenine_C5H5N5 + D-ribose 5-phosphate_C5H11O8P | cytosol | 3.5.4.6 | AMD1 [YML035C] | -
U30_: 5'-nucleotidase | AMP_C10H14N5O7P => phosphate_H3O4P + adenosine_C10H13N5O4 | cytosol | 3.1.3.5 | - | -
URH1_2: Uridine nucleosidase | adenosine_C10H13N5O4 => adenine_C5H5N5 + D-ribose_C5H10O5 | cytosol | 3.2.2.3 | URH1 [YDR400W] | -
YJR105WADO1: Adenosine kinase | ATP_C10H16N5O13P3 + adenosine_C10H13N5O4 => AMP_C10H14N5O7P + ADP_C10H15N5O10P2 | cytosol | 2.7.1.20 | ADO1 [YJR105W] | -
DCD1_2: Deoxycytidylate deaminase | dCTP_C9H16N3O13P3 => NH3_H3N + dUTP_C9H15N2O14P3 | cytosol | 3.5.4.12 | DCD1 [YHR144C] | -
U38_: Ribonucleoside-triphosphate reductase | thioredoxin dithiol_C6H9NO2S2R2 + UTP_C9H15N2O15P3 => dUTP_C9H15N2O14P3 + thioredoxin disulfide_C6H7NO2S2R2 | cytosol | 1.17.4.2 | - | -
U37_: Ribonucleoside-triphosphate reductase | thioredoxin dithiol_C6H9NO2S2R2 + CTP_C9H16N3O14P3 => dCTP_C9H16N3O13P3 + thioredoxin disulfide_C6H7NO2S2R2 | cytosol | 1.17.4.2 | - | -
U36_: Ribonucleoside-triphosphate reductase | GTP_C10H16N5O14P3 + thioredoxin dithiol_C6H9NO2S2R2 => dGTP_C10H16N5O13P3 + thioredoxin disulfide_C6H7NO2S2R2 | cytosol | 1.17.4.2 | - | -
U39_: Nucleoside triphosphatase | GTP_C10H16N5O14P3 => guanosine_C10H13N5O5 + 3 phosphate_H3O4P | cytosol | 3.6.1.- | - | -
RNR1_4: Ribonucleoside-diphosphate reductase large chain 1 | UDP_C9H14N2O12P2 + thioredoxin dithiol_C6H9NO2S2R2 => thioredoxin disulfide_C6H7NO2S2R2 + dUDP_C9H14N2O11P2 | cytosol | 1.17.4.1 | RNR1 [YER070W] | -
RNR1_2: Ribonucleoside-diphosphate reductase large chain 1 | thioredoxin dithiol_C6H9NO2S2R2 + GDP_C10H15N5O11P2 => dGDP_C10H15N5O10P2 + thioredoxin disulfide_C6H7NO2S2R2 | cytosol | 1.17.4.1 | RNR1 [YER070W] | -
U25_: 5'-nucleotidase | dTMP_C10H15N2O8P => phosphate_H3O4P + thymidine_C10H14N2O5 | cytosol | 3.1.3.5 | - | -
U26_: 5'-nucleotidase | dAMP_C10H14N5O6P => phosphate_H3O4P + deoxyadenosine_C10H13N5O3 | cytosol | 3.1.3.5 | - | -
AAH1_2: Adenosine deaminase | deoxyadenosine_C10H13N5O3 => NH3_H3N + deoxyinosine_C10H12N4O4 | cytosol | 3.5.4.4 | AAH1 [YNL141W] | -
RNR1_3: Ribonucleoside-diphosphate reductase large chain 1 | thioredoxin dithiol_C6H9NO2S2R2 + CDP_C9H15N3O11P2 => dCDP_C9H15N3O10P2 + thioredoxin disulfide_C6H7NO2S2R2 | cytosol | 1.17.4.1 | RNR1 [YER070W] | -
U28_: 5'-nucleotidase | dCMP_C9H14N3O7P => phosphate_H3O4P + deoxycytidine_C9H13N3O4 | cytosol | 3.1.3.5 | - | -
U27_: 5'-nucleotidase | dGMP_C10H14N5O7P => deoxyguanosine_C10H13N5O4 + phosphate_H3O4P | cytosol | 3.1.3.5 | - | -
XPT1: Xanthine phosphoribosyltransferase 1 | 5-phospho-alpha-D-ribose 1-diphosphate_C5H13O14P3 + xanthine_C5H4N4O2 => xanthosine 5'-phosphate_C10H13N4O9P + diphosphate_H4O7P2 | cytosol | 2.4.2.- | XPT1 [YJR133W] | -
U33_: 5'-nucleotidase | xanthosine 5'-phosphate_C10H13N4O9P => phosphate_H3O4P + xanthosine_C10H12N4O6 | cytosol | 3.1.3.5 | - | -
U29_: 5'-nucleotidase | CMP_C9H14N3O8P => phosphate_H3O4P + cytidine_C9H13N3O5 | cytosol | 3.1.3.5 | - | -
ADK2_2: Adenylate kinase 2 | GTP_C10H16N5O14P3 + AMP_C10H14N5O7P <=> GDP_C10H15N5O11P2 + ADP_C10H15N5O10P2 | mitochondrion | 2.7.4.3 | ADK2 [YER170W] | -
ADK2_3: Adenylate kinase 2 | AMP_C10H14N5O7P + ITP_C10H15N4O14P3 <=> ADP_C10H15N5O10P2 + IDP_C10H14N4O11P2 | mitochondrion | 2.7.4.3 | ADK2 [YER170W] | -
ADK2_1: Adenylate kinase 2 | ATP_C10H16N5O13P3 + AMP_C10H14N5O7P <=> 2 ADP_C10H15N5O10P2 | mitochondrion | 2.7.4.3 | ADK2 [YER170W] | -
U34_: 5'-nucleotidase | UMP_C9H13N2O9P => uridine_C9H12N2O6 + phosphate_H3O4P | cytosol | 3.1.3.5 | - | -
U35_: Ribonucleoside-triphosphate reductase | ATP_C10H16N5O13P3 + thioredoxin dithiol_C6H9NO2S2R2 => dATP_C10H16N5O12P3 + thioredoxin disulfide_C6H7NO2S2R2 | cytosol | 1.17.4.2 | - | -

Genes: ADK1, AAH1, URH1, APT1, APT2, YJL070C, PNP1, RNR1, HPT1, YBR284W, URA6, RNR3, XPT1, AMD1, ADK2, DCD1, YNK1, ADO1